KB18 (AGStecher/OMM12-Resource): poly(ribitol phosphate) wall teichoic acid biosynthesis II (S. aureus)
Organism: Acutalibacter muris
4 reactions and 11 genes.

reaction | equation | compartment | EC | gene rule | PMID
rxn00062_c0: ATP phosphohydrolase (protein-secreting) | H2O + ATP -> H+ + ADP + Phosphate | cytosol | 7.1.2.2, 3.6.3.14 | ((QQR28727_1 or QQR28768_1) and QQR28766_1) or QQR28813_1 or QQR28826_1 or QQR29361_1 or QQR30650_1 or QQR31543_1 or QQR31797_1 or QQR32086_1 | -
rxn00292_c0: UDP-N-acetyl-D-glucosamine 2-epimerase | H2O + UDP-N-acetylglucosamine -> UDP + N-Acetyl-D-mannosamine | cytosol | 5.1.3.14 | QQR28869_1 | -
rxn00297_c0: UDP-N-acetyl-D-glucosamine 2-epimerase | UDP-N-acetylglucosamine <-> UDP-N-acetyl-D-mannosamine | cytosol | 5.1.3.14 | QQR28869_1 | -
rxn01953_c0: N-acetyl-D-mannosamine N-acetylmannosaminohydrolase | H2O + UDP-N-acetyl-D-mannosamine -> UDP + N-Acetyl-D-mannosamine | cytosol | 5.1.3.14 | QQR28869_1 | -